Generated by homology with MetaCyc database (JunGeng/Microbiota-D3): TCA cycle I (prokaryotic)
Organism: Anaerostipes caccae L1-92
3 reactions and 4 genes.

- (S)-malate ⇌ fumarate + H2O in the system. fumarase;fumarate hydratase;fumarase C;fumarase A;fumarase B (EC 4.2.1.2), encoded by WP_006565395.1.
- acetyl-CoA + oxaloacetate + H2O → citrate + CoA + H+ in the system. citrate synthase (EC 2.3.3.16, 2.3.3.1), encoded by WP_006565642.1 or WP_006566591.1.
- NADP+ + D-threo-isocitrate ⇌ 2-oxoglutarate + CO2 + NADPH in the system. isocitrate dehydrogenase;NADP-dependent isocitrate dehydrogenase;NADP+-dependent isocitrate dehydrogenase (EC 1.1.1.42), encoded by WP_006565662.1.